One subsystem of SRR9205838.asm1 (Gibbons-Lab/2021_microbiome_course_data), a genome-scale metabolic model of an organism or community that the file does not name: 3 reactions and 4 genes.
The model file names no subsystems; reactions are grouped by the subsystem or pathway that their identifiers have in BiGG, VMH, KEGG or MetaCyc, so a group may be only a fragment of its pathway.

- 7,8-Dihydrofolate + H+ + NADH → NAD+ + 5,6,7,8-Tetrahydrofolate in the cytosol. Dihydrofolate reductase (NAD+) (EC 1.5.1.3), encoded by k141_134_268.
- S Aminomethyldihydrolipoylprotein CH6NS2X + 5,6,7,8-Tetrahydrofolate → Dihydrolipolprotein H2S2X + 5,10-Methylenetetrahydrofolate + Ammonium in the cytosol. Glycine cleavage complex (EC 2.1.2.10), encoded by k141_113_151 or (k141_113_151 and k141_114_29).
- N1-(5-Phospho-D-ribosyl)glycinamide + H2O + 5,10-Methenyltetrahydrofolate → N2-Formyl-N1-(5-phospho-D-ribosyl)glycinamide + 2 H+ + 5,6,7,8-Tetrahydrofolate in the cytosol. FGFT_1, encoded by k141_57_58.

Subsystem: One carbon pool by folate